Lysine degradation in Francisella halioticida
Subsystem of KBase model GCF_002211785.1, a genome-scale metabolic model of Francisella halioticida. It holds 4 reactions and 3 genes.
The model file names no subsystems; reactions are grouped by the subsystem or pathway that their identifiers have in BiGG, VMH, KEGG or MetaCyc, so a group may be only a fragment of its pathway.

1. L-lysine carboxy-lyase (cadaverine-forming), EC 4.1.1.18
   L-Lysine + H+ => CO2 + Cadaverine  (cytosol)
   Genes: CDV26_RS08585
   KEGG R00462

2. 6-Amino-2-oxohexanoate cyclation
   2-Oxo-6-aminocaproate => H2O + H+ + delta1-Piperideine-2-carboxylate  (cytosol)
   KEGG R04175

3. L-Lysine 2,3-aminomutase, EC 5.4.3.2
   L-Lysine <=> L-beta-Lysine  (cytosol)
   Genes: CDV26_RS02975
   KEGG R00461

4. Butanoyl-CoA:(acceptor) 2,3-oxidoreductase, EC 1.3.1.44, 1.3.8.1
   NADH + H+ + Crotonyl-CoA => NAD + Butyryl-CoA  (cytosol)
   Genes: CDV26_RS09200
   KEGG R01171

Genes: CDV26_RS08585, CDV26_RS02975, CDV26_RS09200